Metabolic pathways - Corynebacterium jeikeium (part 3 of 5)
KEGG pathway cjk01100
Organism: Corynebacterium jeikeium (Prokaryotes > Bacteria > Actinomycetota > Corynebacterium)
Derived from the reference map by orthology, which does not show that the pathway is active here.

Riboflavin biosynthesis, plants and bacteria, GTP => riboflavin/FMN/FAD (module M00125, partly present):
3) 5-Amino-6-(5'-phosphoribosylamino)uracil <=> 5-Amino-6-(5'-phospho-D-ribitylamino)uracil. 5-Amino-6-(5'-phospho-D-ribitylamino)uracil + NADP+ <=> 5-Amino-6-(5'-phosphoribosylamino)uracil + NADPH + H+ (R03458, EC 1.1.1.193). Catalysed by diaminohydroxyphosphoribosylaminopyrimidine deaminase / 5-amino-6-(5-phosphoribosylamino)uracil reductase: ribD.
4) 5-Amino-6-(5'-phospho-D-ribitylamino)uracil <=> 5-Amino-6-(1-D-ribitylamino)uracil. Reaction R07280. No gene is listed for this step.
5) New starting compound: D-Ribulose 5-phosphate <=> L-3,4-Dihydroxybutan-2-one 4-phosphate. D-Ribulose 5-phosphate <=> L-3,4-Dihydroxybutan-2-one 4-phosphate + Formate (R07281, EC 4.1.99.12). Catalysed by 3,4-dihydroxy 2-butanone 4-phosphate synthase: ribB (jk1948); 3,4-dihydroxy 2-butanone 4-phosphate synthase / GTP cyclohydrolase II: ribA.
6) 5-Amino-6-(1-D-ribitylamino)uracil + L-3,4-Dihydroxybutan-2-one 4-phosphate <=> 6,7-Dimethyl-8-(D-ribityl)lumazine. 5-Amino-6-(1-D-ribitylamino)uracil + L-3,4-Dihydroxybutan-2-one 4-phosphate <=> 6,7-Dimethyl-8-(D-ribityl)lumazine + 2 H2O + Orthophosphate (R04457, EC 2.5.1.78). Catalysed by 6,7-dimethyl-8-ribityllumazine synthase: ribH (jk1007).
7) 6,7-Dimethyl-8-(D-ribityl)lumazine <=> Riboflavin. 2 6,7-Dimethyl-8-(D-ribityl)lumazine <=> Riboflavin + 5-Amino-6-(1-D-ribitylamino)uracil (R00066, EC 2.5.1.9). Catalysed by riboflavin synthase: ribC (jk1009).
8) Riboflavin <=> FMN. ATP + Riboflavin <=> ADP + FMN (R00549, EC 2.7.1.26). Catalysed by riboflavin kinase / FMN adenylyltransferase: ribF (jk1136).
9) FMN <=> FAD. ATP + FMN <=> Diphosphate + FAD (R00161, EC 2.7.7.2). Catalysed by riboflavin kinase / FMN adenylyltransferase: ribF.

Menaquinone biosynthesis, chorismate (+ polyprenyl-PP) => menaquinol (module M00116, partly present):
1) Chorismate <=> Isochorismate (R01717, EC 5.4.4.2). Catalysed by isochorismate synthase: menF (jk1285).
2) Isochorismate <=> 2-Succinyl-5-enolpyruvyl-6-hydroxy-3-cyclohexene-1-carboxylate. Isochorismate + 2-Oxoglutarate <=> 2-Succinyl-5-enolpyruvyl-6-hydroxy-3-cyclohexene-1-carboxylate + CO2 (R08165, EC 2.2.1.9). Catalysed by 2-succinyl-5-enolpyruvyl-6-hydroxy-3-cyclohexene-1-carboxylate synthase: menD (jk1868).
3) 2-Succinyl-5-enolpyruvyl-6-hydroxy-3-cyclohexene-1-carboxylate <=> (1R,6R)-6-Hydroxy-2-succinylcyclohexa-2,4-diene-1-carboxylate. Reaction R08166. No gene is listed for this step.
4) (1R,6R)-6-Hydroxy-2-succinylcyclohexa-2,4-diene-1-carboxylate <=> 2-Succinylbenzoate. 2-Succinylbenzoate + H2O <=> (1R,6R)-6-Hydroxy-2-succinylcyclohexa-2,4-diene-1-carboxylate (R04031, EC 4.2.1.113). Catalysed by o-succinylbenzoate synthase: menC (jk1869).
5) 2-Succinylbenzoate <=> 2-Succinylbenzoyl-CoA. ATP + 2-Succinylbenzoate + CoA <=> AMP + Diphosphate + 2-Succinylbenzoyl-CoA (R04030, EC 6.2.1.26). Catalysed by o-succinylbenzoate---CoA ligase: menE (jk1876).
6) 2-Succinylbenzoyl-CoA <=> 1,4-Dihydroxy-2-naphthoyl-CoA. 2-Succinylbenzoyl-CoA <=> 1,4-Dihydroxy-2-naphthoyl-CoA + H2O (R07263, EC 4.1.3.36). Catalysed by naphthoate synthase: menB (jk1870).
7) 1,4-Dihydroxy-2-naphthoyl-CoA <=> 1,4-Dihydroxy-2-naphthoate. 1,4-Dihydroxy-2-naphthoyl-CoA + H2O <=> 1,4-Dihydroxy-2-naphthoate + CoA (R07262, EC 3.1.2.28). Catalysed by 1,4-dihydroxy-2-naphthoyl-CoA hydrolase: jk0913.
8) 1,4-Dihydroxy-2-naphthoate + all-trans-Polyprenyl diphosphate <=> Demethylmenaquinol. all-trans-Polyprenyl diphosphate + 1,4-Dihydroxy-2-naphthoate <=> Demethylmenaquinol + Diphosphate + CO2 (R10757, EC 2.5.1.74). Catalysed by 1,4-dihydroxy-2-naphthoate polyprenyltransferase: menA (jk1877).
9) Demethylmenaquinol <=> Menaquinol. Demethylmenaquinol + S-Adenosyl-L-methionine <=> Menaquinol + S-Adenosyl-L-homocysteine (R09736, EC 2.1.1.163). Catalysed by demethylmenaquinone methyltransferase / 2-methoxy-6-polyprenyl-1,4-benzoquinol methylase: ubiE (jk1865).

C5 isoprenoid biosynthesis, non-mevalonate pathway (module M00096, partly present):
1) D-Glyceraldehyde 3-phosphate + Pyruvate <=> 1-Deoxy-D-xylulose 5-phosphate. Pyruvate + D-Glyceraldehyde 3-phosphate <=> 1-Deoxy-D-xylulose 5-phosphate + CO2 (R05636, EC 2.2.1.7). Catalysed by 1-deoxy-D-xylulose-5-phosphate synthase: dxs (jk1078).
2) 1-Deoxy-D-xylulose 5-phosphate <=> 2-C-Methyl-D-erythritol 4-phosphate. 2-C-Methyl-D-erythritol 4-phosphate + NADP+ <=> 1-Deoxy-D-xylulose 5-phosphate + NADPH + H+ (R05688, EC 1.1.1.267). Catalysed by 1-deoxy-D-xylulose-5-phosphate reductoisomerase: ispC (jk1167).
3) 2-C-Methyl-D-erythritol 4-phosphate <=> 4-(Cytidine 5'-diphospho)-2-C-methyl-D-erythritol. 2-C-Methyl-D-erythritol 4-phosphate + CTP <=> 4-(Cytidine 5'-diphospho)-2-C-methyl-D-erythritol + Diphosphate (R05633, EC 2.7.7.60). Catalysed by 2-C-methyl-D-erythritol 4-phosphate cytidylyltransferase: ispD (jk0308).
4) 4-(Cytidine 5'-diphospho)-2-C-methyl-D-erythritol <=> 2-Phospho-4-(cytidine 5'-diphospho)-2-C-methyl-D-erythritol. 4-(Cytidine 5'-diphospho)-2-C-methyl-D-erythritol + ATP <=> 2-Phospho-4-(cytidine 5'-diphospho)-2-C-methyl-D-erythritol + ADP (R05634, EC 2.7.1.148). Catalysed by 4-diphosphocytidyl-2-C-methyl-D-erythritol kinase: ispE (jk1510).
5) 2-Phospho-4-(cytidine 5'-diphospho)-2-C-methyl-D-erythritol <=> 2-C-Methyl-D-erythritol 2,4-cyclodiphosphate. 2-Phospho-4-(cytidine 5'-diphospho)-2-C-methyl-D-erythritol <=> 2-C-Methyl-D-erythritol 2,4-cyclodiphosphate + CMP (R05637, EC 4.6.1.12). Catalysed by 2-C-methyl-D-erythritol 2,4-cyclodiphosphate synthase: ispF (jk0309).
6) 2-C-Methyl-D-erythritol 2,4-cyclodiphosphate <=> 1-Hydroxy-2-methyl-2-butenyl 4-diphosphate. 2-C-Methyl-D-erythritol 2,4-cyclodiphosphate + 2 Reduced ferredoxin <=> 1-Hydroxy-2-methyl-2-butenyl 4-diphosphate + H2O + 2 Oxidized ferredoxin (R08689, EC 1.17.7.1). Catalysed by (E)-4-hydroxy-3-methylbut-2-enyl-diphosphate synthase: ispG (jk1165). Alternatively: 1-Hydroxy-2-methyl-2-butenyl 4-diphosphate + H2O + Oxidized flavodoxin <=> 2-C-Methyl-D-erythritol 2,4-cyclodiphosphate + Reduced flavodoxin (R10859, EC 1.17.7.3). Catalysed by (E)-4-hydroxy-3-methylbut-2-enyl-diphosphate synthase: ispG.
7) 1-Hydroxy-2-methyl-2-butenyl 4-diphosphate <=> Isopentenyl diphosphate. 1-Hydroxy-2-methyl-2-butenyl 4-diphosphate + 2 Reduced ferredoxin + 2 H+ <=> Isopentenyl diphosphate + 2 Oxidized ferredoxin + H2O (R05884, EC 1.17.7.4). Catalysed by 4-hydroxy-3-methylbut-2-en-1-yl diphosphate reductase: ispH (jk1449).
8) Isopentenyl diphosphate <=> Dimethylallyl diphosphate. Reaction R01123. No gene is listed for this step.

Shikimate pathway, phosphoenolpyruvate + erythrose-4P => chorismate (module M00022, partly present):
1) Phosphoenolpyruvate + D-Erythrose 4-phosphate <=> 2-Dehydro-3-deoxy-D-arabino-heptonate 7-phosphate. Phosphoenolpyruvate + D-Erythrose 4-phosphate + H2O <=> 2-Dehydro-3-deoxy-D-arabino-heptonate 7-phosphate + Orthophosphate (R01826, EC 2.5.1.54). Catalysed by 3-deoxy-7-phosphoheptulonate synthase: aroG (jk0732).
2) 2-Dehydro-3-deoxy-D-arabino-heptonate 7-phosphate <=> 3-Dehydroquinate. 2-Dehydro-3-deoxy-D-arabino-heptonate 7-phosphate <=> 3-Dehydroquinate + Orthophosphate (R03083, EC 4.2.3.4). Catalysed by 3-dehydroquinate synthase: aroB (jk1031).
3) 3-Dehydroquinate <=> 3-Dehydroshikimate. 3-Dehydroquinate <=> 3-Dehydroshikimate + H2O (R03084, EC 4.2.1.10). Catalysed by 3-dehydroquinate dehydratase II: aroD (jk1030).
4) 3-Dehydroshikimate <=> Shikimate. Reaction R02413. No gene is listed for this step.
5) Shikimate <=> Shikimate 3-phosphate. ATP + Shikimate <=> ADP + Shikimate 3-phosphate (R02412, EC 2.7.1.71). Catalysed by shikimate kinase: aroK (jk1032).
6) Shikimate 3-phosphate <=> 5-O-(1-Carboxyvinyl)-3-phosphoshikimate. Phosphoenolpyruvate + Shikimate 3-phosphate <=> Orthophosphate + 5-O-(1-Carboxyvinyl)-3-phosphoshikimate (R03460, EC 2.5.1.19). Catalysed by 3-phosphoshikimate 1-carboxyvinyltransferase: aroA (jk1625).
7) 5-O-(1-Carboxyvinyl)-3-phosphoshikimate <=> Chorismate. 5-O-(1-Carboxyvinyl)-3-phosphoshikimate <=> Chorismate + Orthophosphate (R01714, EC 4.2.3.5). Catalysed by chorismate synthase: aroC (jk1033).

Tryptophan biosynthesis, chorismate => tryptophan (module M00023, partly present):
1) Chorismate <=> Anthranilate. Chorismate + Ammonia <=> Anthranilate + Pyruvate + H2O (R00985, EC 4.1.3.27). Catalysed by anthranilate synthase component I: trpE (jk0795). Alternatively: Chorismate + L-Glutamine <=> Anthranilate + Pyruvate + L-Glutamate (R00986, EC 4.1.3.27). Catalysed by anthranilate synthase component I: trpE.
2) Anthranilate <=> N-(5-Phospho-D-ribosyl)anthranilate. N-(5-Phospho-D-ribosyl)anthranilate + Diphosphate <=> Anthranilate + 5-Phospho-alpha-D-ribose 1-diphosphate (R01073, EC 2.4.2.18). Catalysed by anthranilate phosphoribosyltransferase: trpD (jk0718).
3) N-(5-Phospho-D-ribosyl)anthranilate <=> 1-(2-Carboxyphenylamino)-1-deoxy-D-ribulose 5-phosphate (R03509, EC 5.3.1.24). Catalysed by phosphoribosyl isomerase A: hisA.
4) 1-(2-Carboxyphenylamino)-1-deoxy-D-ribulose 5-phosphate <=> Indoleglycerol phosphate. 1-(2-Carboxyphenylamino)-1-deoxy-D-ribulose 5-phosphate <=> Indoleglycerol phosphate + CO2 + H2O (R03508, EC 4.1.1.48). Catalysed by indole-3-glycerol phosphate synthase: trpC (jk0797).
5) Indoleglycerol phosphate <=> L-Tryptophan. L-Serine + Indoleglycerol phosphate <=> L-Tryptophan + D-Glyceraldehyde 3-phosphate + H2O (R02722, EC 4.2.1.20). Catalysed by tryptophan synthase alpha chain: trpA (jk0799); tryptophan synthase beta chain: trpB (jk0798).

De novo pyrimidine biosynthesis, glutamine (+ PRPP) => UMP (module M00051, partly present):
1) L-Glutamine <=> Carbamoyl phosphate. 2 ATP + L-Glutamine + HCO3- + H2O <=> 2 ADP + Orthophosphate + L-Glutamate + Carbamoyl phosphate (R00575, EC 6.3.5.5). Catalysed by carbamoyl-phosphate synthase large subunit: carB (jk1022); carbamoyl-phosphate synthase small subunit: carA (jk1023).
2) Carbamoyl phosphate <=> N-Carbamoyl-L-aspartate. Carbamoyl phosphate + L-Aspartate <=> Orthophosphate + N-Carbamoyl-L-aspartate (R01397, EC 2.1.3.2). Catalysed by aspartate carbamoyltransferase catalytic subunit: pyrB (jk1025).
3) N-Carbamoyl-L-aspartate <=> (S)-Dihydroorotate. (S)-Dihydroorotate + H2O <=> N-Carbamoyl-L-aspartate (R01993, EC 3.5.2.3). Catalysed by dihydroorotase: pyrC (jk1024).
4) (S)-Dihydroorotate <=> Orotate. (S)-Dihydroorotate + Quinone <=> Orotate + Hydroquinone (R01868, EC 1.3.5.2). Catalysed by dihydroorotate dehydrogenase: pyrD2 (jk0365), pyrD1 (jk0959).
5) Orotate + 5-Phospho-alpha-D-ribose 1-diphosphate <=> Orotidine 5'-phosphate. Orotidine 5'-phosphate + Diphosphate <=> Orotate + 5-Phospho-alpha-D-ribose 1-diphosphate (R01870, EC 2.4.2.10). Catalysed by orotate phosphoribosyltransferase: pyrE (jk0213).
6) Orotidine 5'-phosphate <=> UMP. Orotidine 5'-phosphate <=> UMP + CO2 (R00965, EC 4.1.1.23). Catalysed by orotidine-5'-phosphate decarboxylase: pyrF (jk1021).

Thiamine biosynthesis, prokaryotes, AIR (+ DXP/glycine) => TMP/TPP (module M00895, partly present):
1) Sulfur-carrier protein <=> Adenylyl-[sulfur-carrier protein]. Reaction R07459. No gene is listed for this step.
2) Adenylyl-[sulfur-carrier protein] <=> Thiocarboxy-[sulfur-carrier protein]. Reaction R07461. No gene is listed for this step.
3) New starting compound: Glycine <=> Iminoglycine. Glycine + Oxygen <=> Iminoglycine + Hydrogen peroxide (R07463, EC 1.4.3.19). Catalysed by glycine oxidase: thiO (jk0852).
4) 1-Deoxy-D-xylulose 5-phosphate + Iminoglycine + Thiocarboxy-[sulfur-carrier protein] <=> 2-[(2R,5Z)-2-Carboxy-4-methylthiazol-5(2H)-ylidene]ethyl phosphate. 1-Deoxy-D-xylulose 5-phosphate + Iminoglycine + Thiocarboxy-[sulfur-carrier protein] <=> 2-[(2R,5Z)-2-Carboxy-4-methylthiazol-5(2H)-ylidene]ethyl phosphate + Sulfur-carrier protein + 2 H2O (R10247, EC 2.8.1.10). Catalysed by thiazole synthase: thiG (jk0850).
5) 2-[(2R,5Z)-2-Carboxy-4-methylthiazol-5(2H)-ylidene]ethyl phosphate <=> 2-(2-Carboxy-4-methylthiazol-5-yl)ethyl phosphate. Reaction R09977. No gene is listed for this step.
6) New starting compound: Aminoimidazole ribotide <=> 4-Amino-2-methyl-5-(phosphooxymethyl)pyrimidine. Aminoimidazole ribotide + S-Adenosyl-L-methionine <=> 4-Amino-2-methyl-5-(phosphooxymethyl)pyrimidine + 5'-Deoxyadenosine + L-Methionine + Formate + CO (R03472, EC 4.1.99.17). Catalysed by phosphomethylpyrimidine synthase: thiC (jk0855).
7) 4-Amino-2-methyl-5-(phosphooxymethyl)pyrimidine <=> 4-Amino-5-hydroxymethyl-2-methylpyrimidine diphosphate. ATP + 4-Amino-2-methyl-5-(phosphooxymethyl)pyrimidine <=> ADP + 4-Amino-5-hydroxymethyl-2-methylpyrimidine diphosphate (R04509, EC 2.7.4.7). Catalysed by hydroxymethylpyrimidine/phosphomethylpyrimidine kinase: thiD (jk0297).
8) 4-Amino-5-hydroxymethyl-2-methylpyrimidine diphosphate + 2-(2-Carboxy-4-methylthiazol-5-yl)ethyl phosphate <=> Thiamin monophosphate. 4-Amino-5-hydroxymethyl-2-methylpyrimidine diphosphate + 2-(2-Carboxy-4-methylthiazol-5-yl)ethyl phosphate <=> Thiamin monophosphate + Diphosphate + CO2 (R10712, EC 2.5.1.3). Catalysed by thiamine-phosphate pyrophosphorylase: thiE (jk0854).
9) Thiamin monophosphate <=> Thiamin diphosphate. ATP + Thiamin monophosphate <=> ADP + Thiamin diphosphate (R00617, EC 2.7.4.16). Catalysed by thiamine-monophosphate kinase: thiL (jk1215).

Mycolic acid biosynthesis, meromycolic acid + alpha-carboxyacyl-CoA + trehalose => TMM => TDM/mAGP/GMM (module M00887, partly present):
1) Very-long-chain acyl-CoA <=> Very-long-chain alpha-carboxyacyl-CoA. ATP + Very-long-chain acyl-CoA + HCO3- <=> ADP + Orthophosphate + Very-long-chain alpha-carboxyacyl-CoA (R13256, EC 6.4.1.-). Catalysed by acetyl-CoA/propionyl-CoA/long-chain acyl-CoA carboxylase, biotin carboxylase, biotin carboxyl carrier protein: accBC3 (jk0405), accBC2 (jk1669); long-chain acyl-CoA carboxylase carboxyl transferase subunit: accD3 (jk0139); propionyl-CoA/long-chain acyl-CoA carboxylase carboxyl transferase subunit: accD2 (jk1662).
2) New starting compound: Meromycolic acid <=> Meromycoloyl-[acp Pks13]. ATP + Meromycolic acid + Acyl-carrier protein <=> AMP + Diphosphate + Meromycoloyl-[acp Pks13] (R13274, EC 6.2.1.-). Catalysed by fatty acyl-AMP ligase FadD32: fadD1 (jk0137).
3) Meromycoloyl-[acp Pks13] + Very-long-chain alpha-carboxyacyl-CoA + alpha,alpha-Trehalose <=> Trehalose mycolic-beta-ketoester. Meromycoloyl-[acp] + Very-long-chain alpha-carboxyacyl-CoA + alpha,alpha-Trehalose <=> Trehalose mycolic-beta-ketoester + CoA + CO2 + Acyl-carrier protein (R13275). Catalysed by polyketide synthase 13: pks13 (jk0138).
4) Trehalose mycolic-beta-ketoester <=> Trehalose monomycolate. Trehalose monomycolate + NADP+ <=> Trehalose mycolic-beta-ketoester + NADPH + H+ (R13276). Catalysed by mycolic acid reductase: jk0519.
5) Trehalose monomycolate <=> Trehalose dimycolate. 2 Trehalose monomycolate <=> alpha,alpha-Trehalose + Trehalose dimycolate (R13277, EC 2.3.1.122). Catalysed by diacylglycerol O-acyltransferase / trehalose O-mycolyltransferase / mycolyltransferase Ag85: cmtB (jk0133).
6) From the product of step 4: Trehalose monomycolate <=> mAGP. Trehalose monomycolate + AGP <=> alpha,alpha-Trehalose + mAGP (R13278, EC 2.3.1.-). Catalysed by diacylglycerol O-acyltransferase / trehalose O-mycolyltransferase / mycolyltransferase Ag85: cmtB.
7) From the product of step 4: Trehalose monomycolate + D-Glucose <=> Glucose monomycolate. Trehalose monomycolate + D-Glucose <=> alpha,alpha-Trehalose + Glucose monomycolate (R13280, EC 2.3.1.-). Catalysed by diacylglycerol O-acyltransferase / trehalose O-mycolyltransferase / mycolyltransferase Ag85: cmtB.

Trehalose biosynthesis, D-glucose-1P => trehalose (module M00565, partly present):
1) D-Glucose 1-phosphate <=> ADP-glucose. ATP + D-Glucose 1-phosphate <=> Diphosphate + ADP-glucose (R00948, EC 2.7.7.27). Catalysed by glucose-1-phosphate adenylyltransferase: glgC (jk1383).
2) ADP-glucose <=> Amylose. Reaction R02421. No gene is listed for this step.
3) Amylose <=> Starch (R02110, EC 2.4.1.18). Catalysed by 1,4-alpha-glucan branching enzyme: glgB (jk1330).
4) Starch <=> Maltodextrin. Starch + n H2O <=> (n+1) Maltodextrin (R11261, EC 3.2.1.68). Catalysed by isoamylase: glgX (jk0780).
5) Maltodextrin <=> 1-alpha-D-[(1->4)-alpha-D-Glucosyl](n-1)-alpha-D-glucopyranoside (R01824, EC 5.4.99.15). Catalysed by (1->4)-alpha-D-glucan 1-alpha-D-glucosylmutase: treY (jk0778).
6) 1-alpha-D-[(1->4)-alpha-D-Glucosyl](n-1)-alpha-D-glucopyranoside <=> alpha,alpha-Trehalose. 1-alpha-D-[(1->4)-alpha-D-Glucosyl](n-1)-alpha-D-glucopyranoside + H2O <=> alpha,alpha-Trehalose + Maltodextrin (R11256, EC 3.2.1.141). Catalysed by maltooligosyltrehalose trehalohydrolase: treZ (jk0773).

Leucine degradation, leucine => acetoacetate + acetyl-CoA (module M00036, partly present):
1) L-Leucine <=> 4-Methyl-2-oxopentanoate. L-Leucine + 2-Oxoglutarate <=> 4-Methyl-2-oxopentanoate + L-Glutamate (R01090, EC 2.6.1.42). Catalysed by branched-chain amino acid aminotransferase: ilvE.
2) 4-Methyl-2-oxopentanoate + Enzyme N6-(lipoyl)lysine => [Dihydrolipoyllysine-residue (2-methylpropanoyl)transferase] S-(3-methylbutanoyl)dihydrolipoyllysine. Reaction R07601 then R07602. No gene is listed for this step.
3) [Dihydrolipoyllysine-residue (2-methylpropanoyl)transferase] S-(3-methylbutanoyl)dihydrolipoyllysine <=> 3-Methylbutanoyl-CoA + Enzyme N6-(dihydrolipoyl)lysine. Reaction R04097. No gene is listed for this step.
4) Enzyme N6-(dihydrolipoyl)lysine <=> Enzyme N6-(lipoyl)lysine. Reaction R07618 (lpd), as in step 6 of module M00009.
5) From the product of step 3: 3-Methylbutanoyl-CoA <=> 3-Methylcrotonyl-CoA. 3-Methylbutanoyl-CoA + FAD <=> 3-Methylcrotonyl-CoA + FADH2 (R04095, EC 1.3.8.7). Catalysed by acyl-CoA dehydrogenase: fadE2, fadE4, fadE7.
6) 3-Methylcrotonyl-CoA <=> 3-Methylglutaconyl-CoA. ATP + 3-Methylcrotonyl-CoA + HCO3- <=> ADP + Orthophosphate + 3-Methylglutaconyl-CoA (R04138, EC 6.4.1.4). Catalysed by 3-methylcrotonyl-CoA carboxylase alpha subunit: accBC1 (jk1550); 3-methylcrotonyl-CoA carboxylase beta subunit: accD1 (jk1551).
7) 3-Methylglutaconyl-CoA <=> (S)-3-Hydroxy-3-methylglutaryl-CoA. Reaction R02085. No gene is listed for this step.
8) (S)-3-Hydroxy-3-methylglutaryl-CoA <=> Acetoacetate. Reaction R01360. No gene is listed for this step.

NAD biosynthesis, aspartate => quinolinate => NAD (module M00115, partly present):
1) L-Aspartate <=> Iminoaspartate. Reaction R00481 or R07410 or R07407. No gene is listed for this step.
2) Iminoaspartate <=> Quinolinate. Quinolinate + 2 H2O + Orthophosphate <=> Iminoaspartate + Glycerone phosphate (R04292, EC 2.5.1.72). Catalysed by quinolinate synthase: nadA (jk0783).
3) Quinolinate <=> Nicotinate D-ribonucleotide. Nicotinate D-ribonucleotide + Diphosphate + CO2 <=> Quinolinate + 5-Phospho-alpha-D-ribose 1-diphosphate (R03348, EC 2.4.2.19). Catalysed by nicotinate-nucleotide pyrophosphorylase (carboxylating): nadC (jk0784).
4) Nicotinate D-ribonucleotide <=> Deamino-NAD+. ATP + Nicotinate D-ribonucleotide <=> Diphosphate + Deamino-NAD+ (R03005, EC 2.7.7.18). Catalysed by nicotinate-nucleotide adenylyltransferase: nadD (jk0567).
5) Deamino-NAD+ <=> NAD+. ATP + Deamino-NAD+ + Ammonia <=> AMP + Diphosphate + NAD+ (R00189, EC 6.3.1.5). Catalysed by NAD+ synthase: nadE (jk0474).

Pantothenate biosynthesis, valine/L-aspartate => pantothenate (module M00119, partly present):
1) L-Valine <=> 3-Methyl-2-oxobutanoic acid. Reaction R01214 (ilvE), as in step 5 of module M00019.
2) 3-Methyl-2-oxobutanoic acid <=> 2-Dehydropantoate. 5,10-Methylenetetrahydrofolate + 3-Methyl-2-oxobutanoic acid + H2O <=> Tetrahydrofolate + 2-Dehydropantoate (R01226, EC 2.1.2.11). Catalysed by 3-methyl-2-oxobutanoate hydroxymethyltransferase: panB (jk0674).
3) 2-Dehydropantoate <=> (R)-Pantoate. Reaction R02472. No gene is listed for this step.
4) New starting compound: L-Aspartate <=> beta-Alanine. L-Aspartate <=> beta-Alanine + CO2 (R00489, EC 4.1.1.11). Catalysed by aspartate 1-decarboxylase: panD (jk0292).
5) (R)-Pantoate + beta-Alanine <=> Pantothenate. ATP + (R)-Pantoate + beta-Alanine <=> AMP + Diphosphate + Pantothenate (R02473, EC 6.3.2.1). Catalysed by pantoate--beta-alanine ligase: panC (jk0286).

Molybdenum cofactor biosynthesis, GTP => molybdenum cofactor (module M00880, partly present):
1) GTP <=> (8S)-3',8-Cyclo-7,8-dihydroguanosine 5'-triphosphate. GTP + S-Adenosyl-L-methionine + Reduced acceptor <=> (8S)-3',8-Cyclo-7,8-dihydroguanosine 5'-triphosphate + 5'-Deoxyadenosine + L-Methionine + Acceptor (R09394, EC 4.1.99.22). Catalysed by GTP 3',8-cyclase: moaA (jk1598).
2) (8S)-3',8-Cyclo-7,8-dihydroguanosine 5'-triphosphate <=> Precursor Z. (8S)-3',8-Cyclo-7,8-dihydroguanosine 5'-triphosphate + H2O <=> Precursor Z + Diphosphate (R11372, EC 4.6.1.17). Catalysed by cyclic pyranopterin monophosphate synthase: moaC (jk1594).
3) Precursor Z <=> Molybdopterin. Precursor Z + 2 Thiocarboxy-[sulfur-carrier protein] <=> Molybdopterin + 2 Sulfur-carrier protein (R09395, EC 2.8.1.12). Catalysed by molybdopterin synthase catalytic subunit: moaE (jk1597).
4) Molybdopterin <=> Adenylated molybdopterin. Reaction R09726. No gene is listed for this step.
5) Adenylated molybdopterin <=> Molybdoenzyme molybdenum cofactor. Adenylated molybdopterin + Molybdate <=> Molybdoenzyme molybdenum cofactor + AMP + H2O (R09735, EC 2.10.1.1). Catalysed by molybdopterin molybdotransferase: moeA1 (jk1524), moeA2 (jk1595).

Adenine ribonucleotide degradation, AMP => Urate (module M00958, partly present):
1) AMP <=> IMP. Reaction R00181. No gene is listed for this step.
2) IMP <=> Inosine. IMP + H2O <=> Inosine + Orthophosphate (R01126, EC 3.1.3.5). Catalysed by 5'-nucleotidase: jk1044.
3) From the substrate of step 1: AMP <=> Adenosine. AMP + H2O <=> Adenosine + Orthophosphate (R00183, EC 3.1.3.5). Catalysed by 5'-nucleotidase: jk1044.
4) Adenosine <=> Inosine. Adenosine + H2O <=> Inosine + Ammonia (R01560, EC 3.5.4.4). Catalysed by adenosine deaminase: add (jk1687); purine-nucleoside/S-methyl-5'-thioadenosine phosphorylase / adenosine deaminase: jk0754.
5) Inosine <=> Hypoxanthine. Inosine + Orthophosphate <=> Hypoxanthine + alpha-D-Ribose 1-phosphate (R01863, EC 2.4.2.1). Catalysed by purine-nucleoside phosphorylase: deoD (jk1674); purine-nucleoside/S-methyl-5'-thioadenosine phosphorylase / adenosine deaminase: jk0754.
6) Hypoxanthine <=> Xanthine. Reaction R01768 or R01769. No gene is listed for this step.
7) Xanthine <=> Urate. Reaction R02103 or R02107. No gene is listed for this step.

Phenylalanine biosynthesis, chorismate => phenylpyruvate => phenylalanine (module M00024, partly present):
1) Chorismate <=> Prephenate (R01715, EC 5.4.99.5). Catalysed by chorismate mutase: jk1565.
2) Prephenate <=> Phenylpyruvate. Prephenate <=> Phenylpyruvate + H2O + CO2 (R01373, EC 4.2.1.51). Catalysed by prephenate dehydratase: pheA (jk0119).
3) Phenylpyruvate <=> L-Phenylalanine. L-Phenylalanine + 2-Oxoglutarate <=> Phenylpyruvate + L-Glutamate (R00694, EC 2.6.1.9). Catalysed by histidinol-phosphate aminotransferase: hisC, pat.

Tyrosine biosynthesis, chorismate => HPP => tyrosine (module M00025, partly present):
1) Chorismate <=> Prephenate. Reaction R01715 (jk1565), as in step 1 of module M00024.
2) Prephenate <=> 3-(4-Hydroxyphenyl)pyruvate. Prephenate + NAD+ <=> 3-(4-Hydroxyphenyl)pyruvate + CO2 + NADH + H+ (R01728, EC 1.3.1.12). Catalysed by prephenate dehydrogenase: tyrA (jk2025).
3) 3-(4-Hydroxyphenyl)pyruvate <=> L-Tyrosine. L-Tyrosine + 2-Oxoglutarate <=> 3-(4-Hydroxyphenyl)pyruvate + L-Glutamate (R00734, EC 2.6.1.9). Catalysed by histidinol-phosphate aminotransferase: hisC, pat.

C10-C20 isoprenoid biosynthesis, bacteria (module M00364, partly present):
1) Dimethylallyl diphosphate + Isopentenyl diphosphate <=> Geranyl diphosphate. Dimethylallyl diphosphate + Isopentenyl diphosphate <=> Diphosphate + Geranyl diphosphate (R01658, EC 2.5.1.1). Catalysed by geranylgeranyl diphosphate synthase, type I: jk0736.
2) Geranyl diphosphate + Isopentenyl diphosphate <=> trans,trans-Farnesyl diphosphate. Geranyl diphosphate + Isopentenyl diphosphate <=> Diphosphate + trans,trans-Farnesyl diphosphate (R02003, EC 2.5.1.10). Catalysed by geranylgeranyl diphosphate synthase, type I: jk0736.
3) trans,trans-Farnesyl diphosphate + Isopentenyl diphosphate <=> Geranylgeranyl diphosphate. trans,trans-Farnesyl diphosphate + Isopentenyl diphosphate <=> Diphosphate + Geranylgeranyl diphosphate (R02061, EC 2.5.1.29). Catalysed by geranylgeranyl diphosphate synthase, type I: jk0736.

Assimilatory sulfate reduction, sulfate => H2S (module M00176, partly present):
1) Sulfate <=> Adenylyl sulfate. ATP + Sulfate <=> Diphosphate + Adenylyl sulfate (R00529, EC 2.7.7.4). Catalysed by sulfate adenylyltransferase subunit 1: cysN (jk0247); sulfate adenylyltransferase subunit 2: cysD (jk0246).
2) Adenylyl sulfate <=> 3'-Phosphoadenylyl sulfate. Reaction R00509. No gene is listed for this step.
3) 3'-Phosphoadenylyl sulfate <=> Sulfite. Thioredoxin + 3'-Phosphoadenylyl sulfate <=> Thioredoxin disulfide + Sulfite + Adenosine 3',5'-bisphosphate (R02021, EC 1.8.4.8). Catalysed by phosphoadenosine phosphosulfate reductase: cysH (jk0245).
4) Sulfite <=> Hydrogen sulfide. Hydrogen sulfide + 6 Oxidized ferredoxin + 3 H2O <=> Sulfite + 6 Reduced ferredoxin + 6 H+ (R00859, EC 1.8.7.1). Catalysed by sulfite reductase (ferredoxin): cysI (jk0243).

Isoleucine biosynthesis, pyruvate => 2-oxobutanoate (module M00535, partly present):
1) Pyruvate <=> (R)-2-Methylmalate. Reaction R07399. No gene is listed for this step.
2) (R)-2-Methylmalate <=> 2-Methylmaleate. (R)-2-Methylmalate <=> 2-Methylmaleate + H2O (R03896, EC 4.2.1.35). Catalysed by 3-isopropylmalate/(R)-2-methylmalate dehydratase large subunit: leuC; 3-isopropylmalate/(R)-2-methylmalate dehydratase small subunit: leuD.
3) 2-Methylmaleate <=> D-erythro-3-Methylmalate. 2-Methylmaleate + H2O <=> D-erythro-3-Methylmalate (R03898, EC 4.2.1.35). Catalysed by 3-isopropylmalate/(R)-2-methylmalate dehydratase large subunit: leuC; 3-isopropylmalate/(R)-2-methylmalate dehydratase small subunit: leuD.
4) D-erythro-3-Methylmalate <=> 2-Oxobutanoate. 2-Oxobutanoate + CO2 + NADH + H+ <=> D-erythro-3-Methylmalate + NAD+ (R00994, EC 1.1.1.85). Catalysed by 3-isopropylmalate dehydrogenase: leuB.

Thiamine salvage pathway, HMP/HET => TMP (module M00899, partly present):
1) 5-(2-Hydroxyethyl)-4-methylthiazole <=> 4-Methyl-5-(2-phosphooxyethyl)thiazole. Reaction R04448. No gene is listed for this step.
2) New starting compound: 4-Amino-5-hydroxymethyl-2-methylpyrimidine <=> 4-Amino-2-methyl-5-(phosphooxymethyl)pyrimidine. ATP + 4-Amino-5-hydroxymethyl-2-methylpyrimidine <=> ADP + 4-Amino-2-methyl-5-(phosphooxymethyl)pyrimidine (R03471, EC 2.7.1.49). Catalysed by hydroxymethylpyrimidine/phosphomethylpyrimidine kinase: thiD.
3) 4-Amino-2-methyl-5-(phosphooxymethyl)pyrimidine <=> 4-Amino-5-hydroxymethyl-2-methylpyrimidine diphosphate. Reaction R04509 (thiD), as in step 7 of module M00895.
4) 4-Amino-5-hydroxymethyl-2-methylpyrimidine diphosphate + 4-Methyl-5-(2-phosphooxyethyl)thiazole <=> Thiamin monophosphate. 4-Amino-5-hydroxymethyl-2-methylpyrimidine diphosphate + 4-Methyl-5-(2-phosphooxyethyl)thiazole <=> Diphosphate + Thiamin monophosphate (R03223, EC 2.5.1.3). Catalysed by thiamine-phosphate pyrophosphorylase: thiE.

Acylglycerol degradation (module M00098, partly present):
1) Triacylglycerol <=> 1,2-Diacyl-sn-glycerol. Triacylglycerol + H2O <=> 1,2-Diacyl-sn-glycerol + Fatty acid (R02250, EC 3.1.1.3). Catalysed by triacylglycerol lipase: jk0344.
2) 1,2-Diacyl-sn-glycerol <=> 1-Acylglycerol. 1,2-Diacyl-sn-glycerol + H2O <=> 1-Acylglycerol + Fatty acid (R02687, EC 3.1.1.3). Catalysed by triacylglycerol lipase: jk0344.
3) 1-Acylglycerol <=> Glycerol. Reaction R01351. No gene is listed for this step.

Glycogen degradation, glycogen => glucose-6P (module M00855, partly present):
1) Starch <=> D-Glucose 1-phosphate. Starch + Orthophosphate <=> Amylose + D-Glucose 1-phosphate (R02111, EC 2.4.1.1). Catalysed by glycogen phosphorylase: glgP (jk1268); 4-alpha-glucanotransferase: malQ (jk0596).
2) D-Glucose 1-phosphate <=> D-Glucose 6-phosphate (R08639, EC 5.4.2.2). Catalysed by phosphoglucomutase: pgm.

Guanine ribonucleotide degradation, GMP => Urate (module M00959, partly present):
1) GMP <=> Guanosine. GMP + H2O <=> Guanosine + Orthophosphate (R01227, EC 3.1.3.5). Catalysed by 5'-nucleotidase: jk1044.
2) Guanosine <=> Guanine. Guanosine + Orthophosphate <=> Guanine + alpha-D-Ribose 1-phosphate (R02147, EC 2.4.2.1). Catalysed by purine-nucleoside phosphorylase: deoD; purine-nucleoside/S-methyl-5'-thioadenosine phosphorylase / adenosine deaminase: jk0754.
3) Guanine <=> Xanthine. Reaction R01676. No gene is listed for this step.
4) Xanthine <=> Urate. Reaction R02103 or R02107. No gene is listed for this step.

Zeaxanthin biosynthesis, lycopene => beta-carotene => zeaxanthin (module M01045, partly present):
1) Lycopene <=> gamma-Carotene (R05341, EC 5.5.1.19). Catalysed by lycopene beta-cyclase: jk0978.
2) gamma-Carotene <=> beta-Carotene (R03824, EC 5.5.1.19). Catalysed by lycopene beta-cyclase: jk0978.
3) beta-Carotene => beta-Cryptoxanthin. Reaction R07558. No gene is listed for this step.
4) beta-Cryptoxanthin => Zeaxanthin. Reaction R07559. No gene is listed for this step.

Further reactions:
Acetoacetyl-[acp] <=> (3R)-3-Hydroxybutanoyl-[acyl-carrier protein]. (3R)-3-Hydroxybutanoyl-[acyl-carrier protein] + NADP+ <=> Acetoacetyl-[acp] + NADPH + H+ (R04533, EC 1.1.1.100). Catalysed by 3-oxoacyl-[acyl-carrier protein] reductase: fabG2 (jk0822).
3-Oxohexanoyl-[acp] <=> (3R)-3-Hydroxyhexanoyl-[acyl-carrier protein]. (3R)-3-Hydroxyhexanoyl-[acyl-carrier protein] + NADP+ <=> 3-Oxohexanoyl-[acp] + NADPH + H+ (R04953, EC 1.1.1.100). Catalysed by 3-oxoacyl-[acyl-carrier protein] reductase: fabG2.
3-Oxooctanoyl-[acp] <=> (3R)-3-Hydroxyoctanoyl-[acyl-carrier protein]. (3R)-3-Hydroxyoctanoyl-[acyl-carrier protein] + NADP+ <=> 3-Oxooctanoyl-[acp] + NADPH + H+ (R04536, EC 1.1.1.100). Catalysed by 3-oxoacyl-[acyl-carrier protein] reductase: fabG2.
3-Oxodecanoyl-[acp] <=> (3R)-3-Hydroxydecanoyl-[acyl-carrier protein]. (3R)-3-Hydroxydecanoyl-[acyl-carrier protein] + NADP+ <=> 3-Oxodecanoyl-[acp] + NADPH (R04534, EC 1.1.1.100). Catalysed by 3-oxoacyl-[acyl-carrier protein] reductase: fabG2.
3-Oxododecanoyl-[acp] <=> (3R)-3-Hydroxydodecanoyl-[acyl-carrier protein]. (3R)-3-Hydroxydodecanoyl-[acyl-carrier protein] + NADP+ <=> 3-Oxododecanoyl-[acp] + NADPH + H+ (R04964, EC 1.1.1.100). Catalysed by 3-oxoacyl-[acyl-carrier protein] reductase: fabG2.
3-Oxotetradecanoyl-[acp] <=> (3R)-3-Hydroxytetradecanoyl-[acyl-carrier protein]. (3R)-3-Hydroxytetradecanoyl-[acyl-carrier protein] + NADP+ <=> 3-Oxotetradecanoyl-[acp] + NADPH + H+ (R04566, EC 1.1.1.100). Catalysed by 3-oxoacyl-[acyl-carrier protein] reductase: fabG2.
3-Oxohexadecanoyl-[acp] <=> (3R)-3-Hydroxypalmitoyl-[acyl-carrier protein]. (3R)-3-Hydroxypalmitoyl-[acyl-carrier protein] + NADP+ <=> 3-Oxohexadecanoyl-[acp] + NADPH + H+ (R04543, EC 1.1.1.100). Catalysed by 3-oxoacyl-[acyl-carrier protein] reductase: fabG2.
(25R)-3alpha,7alpha,12alpha-Trihydroxy-5beta-cholestan-26-oyl-CoA <=> (25S)-3alpha,7alpha,12alpha-Trihydroxy-5beta-cholestan-26-oyl-CoA (R08734, EC 5.1.99.4). Catalysed by alpha-methylacyl-CoA racemase: jk1953.
(25R)-3alpha,7alpha-Dihydroxy-5beta-cholestanoyl-CoA <=> (25S)-3alpha,7alpha-Dihydroxy-5beta-cholestanoyl-CoA (R08739, EC 5.1.99.4). Catalysed by alpha-methylacyl-CoA racemase: jk1953.
Acetyl-CoA <=> Malonyl-CoA. ATP + Acetyl-CoA + HCO3- <=> ADP + Orthophosphate + Malonyl-CoA (R00742, EC 6.4.1.2). Catalysed by acetyl-CoA/propionyl-CoA/long-chain acyl-CoA carboxylase, biotin carboxylase, biotin carboxyl carrier protein: accBC3, accBC2.
3-Hydroxypropionyl-CoA <=> Propenoyl-CoA. 3-Hydroxypropionyl-CoA <=> Propenoyl-CoA + H2O (R03045, EC 4.2.1.17). Catalysed by enoyl-CoA hydratase: echA1; 3-hydroxyacyl-CoA dehydrogenase / enoyl-CoA hydratase / 3-hydroxybutyryl-CoA epimerase: fadB1.
Propanoyl-CoA <=> (S)-Methylmalonyl-CoA. ATP + Propanoyl-CoA + HCO3- <=> ADP + Orthophosphate + (S)-Methylmalonyl-CoA (R01859, EC 6.4.1.3). Catalysed by acetyl-CoA/propionyl-CoA/long-chain acyl-CoA carboxylase, biotin carboxylase, biotin carboxyl carrier protein: accBC3, accBC2; propionyl-CoA/long-chain acyl-CoA carboxylase carboxyl transferase subunit: accD2.
OPC8-CoA <=> trans-2-Enoyl-OPC8-CoA. OPC8-CoA + FAD <=> trans-2-Enoyl-OPC8-CoA + FADH2 (R07888, EC 1.3.3.6). Catalysed by acyl-CoA oxidase: acx.
